AGORA2 Staphylococcus epidermidis VCU128: Lysine metabolism
Organism: Staphylococcus epidermidis VCU128
12 reactions and 17 genes.

1. Lysine biosynthesis AAA pathway 2/AcetylCoA to Lysine
   N2-Acetyl-L-aminoadipyl-delta-phosphate + NADPH -> N2-Acetyl-L-aminoadipate semialdehyde + NADP+ + phosphate  (cytosol)
   Genes: SEVCU128_RS11195 or WP_002487000.1
   MetaNetX MNXR22677

2. N2-(D-1-carboxylethyl)-L-lysine:NADP+ oxidoreductase (L-lysine-forming)
   H2O + Lysopine + NADP+ <-> H+ + L-lysine + NADPH + Pyruvate  (cytosol)
   Genes: proC or SEVCU128_RS10700

3. lysine decarboxylase, EC 4.1.1.18
   H+ + L-lysine -> 1,5-Diaminopentane + CO2  (cytosol)
   Genes: SEVCU128_RS05300
   MetaNetX MNXR3346

4. 4-hydroxy-tetrahydrodipicolinate synthase
   L-Aspartate 4-semialdehyde + Pyruvate <-> 4-hydroxy-tetrahydrodipicolinate + H2O + H+  (cytosol)
   Genes: 904344.3.113.peg

5. 4-hydroxy-tetrahydrodipicolinate reductase
   4-hydroxy-tetrahydrodipicolinate + H+ + NADH <-> H2O + NAD+ + 2,3,4,5-Tetrahydrodipicolinate  (cytosol)
   Genes: 904344.3.114.peg

6. L,L-diaminopimelate aminotransferase (irreversible)
   L-glutamate + H2O + H+ + 2,3,4,5-Tetrahydrodipicolinate -> LL-2,6-Diaminoheptanedioate + 2-Oxoglutarate  (cytosol)
   Genes: 904344.3.115.peg

7. diaminopimelate epimerase, EC 5.1.1.7
   LL-2,6-Diaminoheptanedioate <-> meso-2,6-Diaminoheptanedioate  (cytosol)
   Genes: SEVCU128_RS11170
   MetaNetX MNXR1432

8. diaminopimelate decarboxylase, EC 4.1.1.20
   meso-2,6-Diaminoheptanedioate + H+ -> CO2 + L-lysine  (cytosol)
   Genes: 904344.3.575_21.peg or 904344.3.888_22.peg or 904344.3.964_21.peg
   MetaNetX MNXR1430

9. Acetyl-L,L-diaminopimelate aminotransferase, EC 2.6.1.-
   2-Oxoglutarate + N6-Acetyl-LL-2,6-diaminoheptanedioate <-> N Acetyl L 2 amino 6 oxopimelate + L-glutamate  (cytosol)
   Genes: 904344.3.1021.peg or 904344.3.116.peg
   MetaNetX MNXR36038

10. D-2,6-Diaminohexanoic acid 5,6-aminomutase
   D-lysine <-> 2,5-Diaminohexanoate  (cytosol)
   Genes: WP_002490301.1

11. N-acetyl-L,L-diaminopimelate deacetylase irreversible
   H2O + N6-Acetyl-LL-2,6-diaminoheptanedioate -> LL-2,6-Diaminoheptanedioate + Acetate  (cytosol)
   Genes: 904344.3.117_18.peg

12. D-Lysine:2-oxocarboxylate aminotransferase
   2-Oxocarboxylate + D-lysine <-> 6-amino-2-oxohexanoic acid + D-Amino acid + H+  (cytosol)
   Genes: WP_002474955.1